Biosynthesis of cofactors - Methanosarcina horonobensis (part 2 of 2)
KEGG pathway mhor01240
Organism: Methanosarcina horonobensis (Prokaryotes > Archaea > Methanobacteriota > Methanosarcina)
Genes are placed on KEGG's reference pathway by orthology. The organism may not use every step.

Heme biosynthesis, plants and bacteria, glutamate => heme (module M00121, partly present):
(5) Porphobilinogen => Hydroxymethylbilane. 4 Porphobilinogen + H2O <=> Hydroxymethylbilane + 4 Ammonia (R00084, EC 2.5.1.61). Catalysed by hydroxymethylbilane synthase: MSHOH_3647.
(6) Hydroxymethylbilane => Uroporphyrinogen III. Hydroxymethylbilane <=> Uroporphyrinogen III + H2O (R03165, EC 4.2.1.75). Catalysed by uroporphyrinogen-III synthase: MSHOH_1182.
(7) Uroporphyrinogen III => Coproporphyrinogen III. Uroporphyrinogen III <=> Coproporphyrinogen III + 4 CO2 (R03197, EC 4.1.1.37). Catalysed by uroporphyrinogen decarboxylase: MSHOH_3381.
(8) Coproporphyrinogen III => Protoporphyrinogen IX. Reaction R03220 or R06895. No gene is listed for this step.
(9) Protoporphyrinogen IX => Protoporphyrin. Protoporphyrinogen IX + 3 Quinone <=> Protoporphyrin + 3 Hydroquinone (R09489, EC 1.3.5.3). Catalysed by menaquinone-dependent protoporphyrinogen oxidase: MSHOH_1430.
(10) Protoporphyrin => Heme. Reaction R00310. No gene is listed for this step.

Cobalamin biosynthesis, aerobic, uroporphyrinogen III => precorrin 2 => cobyrinate a,c-diamide (module M00925, partly present):
(1) Uroporphyrinogen III => Precorrin 2. Reaction R03194 (MSHOH_1183), as in step 1 of module M00924.
(2) Precorrin 2 => Precorrin 3A. S-Adenosyl-L-methionine + Precorrin 2 <=> S-Adenosyl-L-homocysteine + Precorrin 3A + H+ (R03948, EC 2.1.1.130). Catalysed by precorrin-2/cobalt-factor-2 C20-methyltransferase: MSHOH_0399.
(3) Precorrin 3A => Precorrin 3B. Reaction R05217. No gene is listed for this step.
(4) Precorrin 3B => Precorrin 4. S-Adenosyl-L-methionine + Precorrin 3B <=> S-Adenosyl-L-homocysteine + Precorrin 4 (R05180, EC 2.1.1.131). Catalysed by precorrin-3B C17-methyltransferase / cobalt-factor III methyltransferase: MSHOH_0403.
(5) Precorrin 4 => Precorrin 5. S-Adenosyl-L-methionine + Precorrin 4 <=> S-Adenosyl-L-homocysteine + Precorrin 5 (R05181, EC 2.1.1.133). Catalysed by precorrin-4/cobalt-precorrin-4 C11-methyltransferase: MSHOH_0400.
(6) Precorrin 5 => Precorrin 6X. Reaction R05219. No gene is listed for this step.
(7) Precorrin 6X => Precorrin 6Y. Reaction R05150. No gene is listed for this step.
(8) Precorrin 6Y => Precorrin 8X. Reaction R05149. No gene is listed for this step.
(9) Precorrin 8X <=> Hydrogenobyrinate (R05177, EC 5.4.99.61). Catalysed by precorrin-8X/cobalt-precorrin-8 methylmutase: MSHOH_0404.
(10) Hydrogenobyrinate => Hydrogenobyrinate a,c diamide. Hydrogenobyrinate + 2 L-Glutamine + 2 ATP + 2 H2O <=> Hydrogenobyrinate a,c diamide + 2 Orthophosphate + 2 L-Glutamate + 2 ADP (R05224, EC 6.3.5.9). Catalysed by cobyrinic acid a,c-diamide synthase: MSHOH_4018.
(11) Hydrogenobyrinate a,c diamide => Cob(II)yrinate a,c diamide. Hydrogenobyrinate a,c diamide + Cobalt ion + ATP + H2O <=> Cob(II)yrinate a,c diamide + Orthophosphate + ADP + H+ (R05227, EC 6.6.1.2). Catalysed by cobaltochelatase CobN: MSHOH_3349, MSHOH_3789, MSHOH_3790.

NAD biosynthesis, aspartate => quinolinate => NAD (module M00115, partly present):
(1) L-Aspartate => Iminoaspartate. L-Aspartate + NAD+ <=> Iminoaspartate + NADH + H+ (R07410, EC 1.4.1.21). Catalysed by aspartate dehydrogenase: MSHOH_3277. Alternatively: L-Aspartate + NADP+ <=> Iminoaspartate + NADPH + H+ (R07407, EC 1.4.1.21). Catalysed by aspartate dehydrogenase: MSHOH_3277.
(2) Iminoaspartate => Quinolinate. Quinolinate + 2 H2O + Orthophosphate <=> Iminoaspartate + Glycerone phosphate (R04292, EC 2.5.1.72). Catalysed by quinolinate synthase: MSHOH_1972, MSHOH_3276.
(3) Quinolinate => Nicotinate D-ribonucleotide. Nicotinate D-ribonucleotide + Diphosphate + CO2 <=> Quinolinate + 5-Phospho-alpha-D-ribose 1-diphosphate (R03348, EC 2.4.2.19). Catalysed by nicotinate-nucleotide pyrophosphorylase (carboxylating): MSHOH_3278, MSHOH_3814.
(4) Nicotinate D-ribonucleotide => Deamino-NAD+. Reaction R03005. No gene is listed for this step.
(5) Deamino-NAD+ => NAD+. ATP + Deamino-NAD+ + Ammonia <=> AMP + Diphosphate + NAD+ (R00189, EC 6.3.1.5). Catalysed by NAD+ synthase: MSHOH_0813, MSHOH_3069.

Cobalamin biosynthesis, cobyrinate a,c-diamide => cobalamin (module M00122, partly present):
(1) Cob(II)yrinate a,c diamide => Adenosyl cobyrinate a,c diamide. 2 ATP + 2 Cob(II)yrinate a,c diamide + [Reduced NADPH---hemoprotein reductase] <=> 2 Triphosphate + 2 Adenosyl cobyrinate a,c diamide + [Oxidized NADPH---hemoprotein reductase] (R12184, EC 2.5.1.17). Catalysed by cob(I)alamin adenosyltransferase: MSHOH_3931.
(2) Adenosyl cobyrinate a,c diamide => Adenosyl cobyrinate hexaamide. Adenosyl cobyrinate a,c diamide + 4 L-Glutamine + 4 ATP + 4 H2O <=> Adenosyl cobyrinate hexaamide + 4 L-Glutamate + 4 Orthophosphate + 4 ADP (R05225, EC 6.3.5.10). Catalysed by adenosylcobyric acid synthase: MSHOH_1567.
(3) Adenosyl cobyrinate hexaamide => Adenosyl cobinamide. ATP + Adenosyl cobyrinate hexaamide + (R)-1-Aminopropan-2-ol <=> ADP + Orthophosphate + Adenosyl cobinamide (R07302, EC 6.3.1.10). Catalysed by adenosylcobinamide-phosphate synthase: MSHOH_3290.
(4) Adenosyl cobinamide => Adenosyl cobinamide phosphate. Reaction R05221 or R06558. No gene is listed for this step.
* Alternative to steps 3-4: Adenosyl cobyrinate hexaamide => Adenosyl cobinamide phosphate. Adenosyl cobyrinate hexaamide + D-1-Aminopropan-2-ol O-phosphate + ATP <=> Adenosyl cobinamide phosphate + ADP + Orthophosphate (R06529, EC 6.3.1.10). Catalysed by adenosylcobinamide-phosphate synthase: MSHOH_3290.
(5) Adenosyl cobinamide phosphate => Adenosine-GDP-cobinamide. Reaction R05222. No gene is listed for this step.
(6) New starting compound: Dimethylbenzimidazole => N1-(5-Phospho-alpha-D-ribosyl)-5,6-dimethylbenzimidazole. Reaction R04148. No gene is listed for this step.
(7) N1-(5-Phospho-alpha-D-ribosyl)-5,6-dimethylbenzimidazole => alpha-Ribazole. Reaction R04594. No gene is listed for this step.
(8) Adenosine-GDP-cobinamide + alpha-Ribazole => Cobamide coenzyme. Cobamide coenzyme + GMP <=> Adenosine-GDP-cobinamide + alpha-Ribazole (R05223, EC 2.7.8.26). Catalysed by adenosylcobinamide-GDP ribazoletransferase: MSHOH_3292.

Riboflavin biosynthesis, fungi, GTP => riboflavin/FMN/FAD (module M00911, partly present):
(1) GTP => 2,5-Diamino-6-(5-phospho-D-ribosylamino)pyrimidin-4(3H)-one. Reaction R00425. No gene is listed for this step.
(2) 2,5-Diamino-6-(5-phospho-D-ribosylamino)pyrimidin-4(3H)-one => 2,5-Diamino-6-(5-phospho-D-ribitylamino)pyrimidin-4(3H)-one. 2,5-Diamino-6-(5-phospho-D-ribosylamino)pyrimidin-4(3H)-one + NADH + H+ <=> 2,5-Diamino-6-(5-phospho-D-ribitylamino)pyrimidin-4(3H)-one + NAD+ (R09375, EC 1.1.1.302). Catalysed by 2,5-diamino-6-(ribosylamino)-4(3H)-pyrimidinone 5'-phosphate reductase: MSHOH_0311, MSHOH_0574. Alternatively: 2,5-Diamino-6-(5-phospho-D-ribosylamino)pyrimidin-4(3H)-one + NADPH + H+ <=> 2,5-Diamino-6-(5-phospho-D-ribitylamino)pyrimidin-4(3H)-one + NADP+ (R09376, EC 1.1.1.302). Catalysed by 2,5-diamino-6-(ribosylamino)-4(3H)-pyrimidinone 5'-phosphate reductase: MSHOH_0311, MSHOH_0574.
(3) 2,5-Diamino-6-(5-phospho-D-ribitylamino)pyrimidin-4(3H)-one => 5-Amino-6-(5'-phospho-D-ribitylamino)uracil. Reaction R09377. No gene is listed for this step.
(4) 5-Amino-6-(5'-phospho-D-ribitylamino)uracil => 5-Amino-6-(1-D-ribitylamino)uracil. Reaction R07280. No gene is listed for this step.
(5) New starting compound: D-Ribulose 5-phosphate => L-3,4-Dihydroxybutan-2-one 4-phosphate. D-Ribulose 5-phosphate <=> L-3,4-Dihydroxybutan-2-one 4-phosphate + Formate (R07281, EC 4.1.99.12). Catalysed by 3,4-dihydroxy 2-butanone 4-phosphate synthase: MSHOH_2210, MSHOH_2298, MSHOH_3669.
(6) 5-Amino-6-(1-D-ribitylamino)uracil + L-3,4-Dihydroxybutan-2-one 4-phosphate => 6,7-Dimethyl-8-(D-ribityl)lumazine. 5-Amino-6-(1-D-ribitylamino)uracil + L-3,4-Dihydroxybutan-2-one 4-phosphate <=> 6,7-Dimethyl-8-(D-ribityl)lumazine + 2 H2O + Orthophosphate (R04457, EC 2.5.1.78). Catalysed by 6,7-dimethyl-8-ribityllumazine synthase: MSHOH_1263.
(7) 6,7-Dimethyl-8-(D-ribityl)lumazine => Riboflavin. 2 6,7-Dimethyl-8-(D-ribityl)lumazine <=> Riboflavin + 5-Amino-6-(1-D-ribitylamino)uracil (R00066, EC 2.5.1.9). Catalysed by riboflavin synthase: MSHOH_1262.
(8) Riboflavin => FMN. Reaction R00549. No gene is listed for this step.
(9) FMN => FAD. Reaction R00161. No gene is listed for this step.

Coenzyme A biosynthesis, archaea, 2-oxoisovalerate => 4-phosphopantoate => CoA (module M00914, partly present):
(1) 3-Methyl-2-oxobutanoic acid => 2-Dehydropantoate. Reaction R01226. No gene is listed for this step.
(2) 2-Dehydropantoate => (R)-Pantoate. Reaction R02472. No gene is listed for this step.
(3) (R)-Pantoate => (R)-4-Phosphopantoate. ATP + (R)-Pantoate <=> ADP + (R)-4-Phosphopantoate (R09378, EC 2.7.1.169). Catalysed by pantoate kinase: MSHOH_1050.
(4) (R)-4-Phosphopantoate => D-4'-Phosphopantothenate. ATP + (R)-4-Phosphopantoate + beta-Alanine <=> AMP + Diphosphate + D-4'-Phosphopantothenate (R09379, EC 6.3.2.36). Catalysed by 4-phosphopantoate---beta-alanine ligase: MSHOH_1049.
(5) D-4'-Phosphopantothenate => (R)-4'-Phosphopantothenoyl-L-cysteine. CTP + D-4'-Phosphopantothenate + L-Cysteine <=> CMP + Diphosphate + (R)-4'-Phosphopantothenoyl-L-cysteine (R04231, EC 6.3.2.5). Catalysed by phosphopantothenoylcysteine decarboxylase / phosphopantothenate---cysteine ligase: MSHOH_1051.
(6) (R)-4'-Phosphopantothenoyl-L-cysteine => Pantetheine 4'-phosphate. (R)-4'-Phosphopantothenoyl-L-cysteine <=> Pantetheine 4'-phosphate + CO2 (R03269, EC 4.1.1.36). Catalysed by phosphopantothenoylcysteine decarboxylase / phosphopantothenate---cysteine ligase: MSHOH_1051.
(7) Pantetheine 4'-phosphate => Dephospho-CoA. ATP + Pantetheine 4'-phosphate <=> Diphosphate + Dephospho-CoA (R03035, EC 2.7.7.3). Catalysed by pantetheine-phosphate adenylyltransferase: MSHOH_3086.
(8) Dephospho-CoA => CoA. GTP + Dephospho-CoA <=> GDP + CoA (R12608, EC 2.7.1.237). Catalysed by GTP-dependent dephospho-CoA kinase: MSHOH_0826.

C1-unit interconversion, prokaryotes (module M00140, partly present):
(1) Tetrahydrofolate => 5,10-Methylenetetrahydrofolate. 5,10-Methylenetetrahydrofolate + Glycine + H2O <=> Tetrahydrofolate + L-Serine (R00945, EC 2.1.2.1). Catalysed by glycine hydroxymethyltransferase: MSHOH_3065.
(2) 5,10-Methylenetetrahydrofolate <=> 5,10-Methenyltetrahydrofolate. 5,10-Methylenetetrahydrofolate + NADP+ <=> 5,10-Methenyltetrahydrofolate + NADPH (R01220, EC 1.5.1.5). Catalysed by methylenetetrahydrofolate dehydrogenase (NADP+) / methenyltetrahydrofolate cyclohydrolase: MSHOH_3064.
(3) 5,10-Methenyltetrahydrofolate <=> 10-Formyltetrahydrofolate. 5,10-Methenyltetrahydrofolate + H2O <=> 10-Formyltetrahydrofolate + H+ (R01655, EC 3.5.4.9). Catalysed by methylenetetrahydrofolate dehydrogenase (NADP+) / methenyltetrahydrofolate cyclohydrolase: MSHOH_3064.
(4) 10-Formyltetrahydrofolate => Tetrahydrofolate. Reaction R00943. No gene is listed for this step.

Further reactions:
* 3-Ketoglutaryl-[acp] methyl ester => 3-Hydroxyglutaryl-[acp] methyl ester. 3-Ketoglutaryl-[acp] methyl ester + NADPH + H+ <=> 3-Hydroxyglutaryl-[acp] methyl ester + NADP+ (R10116, EC 1.1.1.100). Catalysed by 3-oxoacyl-[acyl-carrier protein] reductase: MSHOH_1778.
* 3-Ketopimeloyl-[acp] methyl ester => 3-Hydroxypimeloyl-[acp] methyl ester. 3-Ketopimeloyl-[acp] methyl ester + NADPH + H+ <=> 3-Hydroxypimeloyl-[acp] methyl ester + NADP+ (R10120, EC 1.1.1.100). Catalysed by 3-oxoacyl-[acyl-carrier protein] reductase: MSHOH_1778.
* Adenylyl-[sulfur-carrier protein] => Thiocarboxy-[sulfur-carrier protein]. [Enzyme]-S-sulfanylcysteine + Adenylyl-[sulfur-carrier protein] + Reduced acceptor <=> AMP + Thiocarboxy-[sulfur-carrier protein] + [Enzyme]-cysteine + Acceptor (R07461, EC 2.8.1.4). Catalysed by tRNA uracil 4-sulfurtransferase: MSHOH_2794.
* 4-Hydroxy-3-polyprenylbenzoate => 2-Polyprenylphenol. 2-Polyprenylphenol + CO2 <=> 4-Hydroxy-3-polyprenylbenzoate (R04985, EC 4.1.1.98). Catalysed by flavin prenyltransferase: MSHOH_3515.
* D-Mannose 1-phosphate => GDP-mannose. GTP + D-Mannose 1-phosphate <=> Diphosphate + GDP-mannose (R00885, EC 2.7.7.13). Catalysed by mannose-1-phosphate guanylyltransferase: MSHOH_1105.
* 6-(Hydroxymethyl)-7,8-dihydropterin => Dihydropteroate. 6-(Hydroxymethyl)-7,8-dihydropterin + 4-Aminobenzoate <=> Dihydropteroate + H2O (R03066, EC 2.5.1.15). Catalysed by dihydropteroate synthase: MSHOH_3063.
* 6-Hydroxymethyl-7,8-dihydropterin diphosphate => Dihydropteroate. 6-Hydroxymethyl-7,8-dihydropterin diphosphate + 4-Aminobenzoate <=> Diphosphate + Dihydropteroate (R03067, EC 2.5.1.15). Catalysed by dihydropteroate synthase: MSHOH_3063.
* D-Glucose 1-phosphate => UDP-glucose. UTP + D-Glucose 1-phosphate <=> Diphosphate + UDP-glucose (R00289, EC 2.7.7.9). Catalysed by UTP--glucose-1-phosphate uridylyltransferase: MSHOH_0222.
* UDP-glucose => UDP-glucuronate. UDP-glucose + H2O + 2 NAD+ <=> UDP-glucuronate + 2 NADH + 2 H+ (R00286, EC 1.1.1.22). Catalysed by UDPglucose 6-dehydrogenase: MSHOH_0223.
* 2-Oxo-3-hydroxy-4-phosphobutanoate <=> O-Phospho-4-hydroxy-L-threonine. O-Phospho-4-hydroxy-L-threonine + 2-Oxoglutarate <=> 2-Oxo-3-hydroxy-4-phosphobutanoate + L-Glutamate (R05085, EC 2.6.1.52). Catalysed by phosphoserine aminotransferase: MSHOH_2218.
* Thiamin monophosphate => Thiamine. Thiamin monophosphate + H2O <=> Thiamine + Orthophosphate (R02135, EC 3.1.3.1). Catalysed by alkaline phosphatase: MSHOH_0335.
* L-Valine <=> 3-Methyl-2-oxobutanoic acid. L-Valine + 2-Oxoglutarate <=> 3-Methyl-2-oxobutanoic acid + L-Glutamate (R01214, EC 2.6.1.42). Catalysed by branched-chain amino acid aminotransferase: MSHOH_0343, MSHOH_1507.
* L-Aspartate => beta-Alanine. L-Aspartate <=> beta-Alanine + CO2 (R00489, EC 4.1.1.11). Catalysed by tyrosine decarboxylase / aspartate 1-decarboxylase: MSHOH_4092.
* D-Ribose 5-phosphate + D-Glyceraldehyde 3-phosphate + L-Glutamine => Pyridoxal phosphate. D-Ribose 5-phosphate + D-Glyceraldehyde 3-phosphate + L-Glutamine <=> Pyridoxal phosphate + L-Glutamate + 3 H2O + Orthophosphate (R10089, EC 4.3.3.6). Catalysed by pyridoxal 5'-phosphate synthase pdxS subunit: MSHOH_2868; pyridoxal 5'-phosphate synthase pdxT subunit: MSHOH_2867.
* 7,8-Dihydroneopterin 3'-triphosphate => 7,8-Dihydroneopterin. 7,8-Dihydroneopterin 3'-triphosphate + 3 H2O <=> 7,8-Dihydroneopterin + 3 Orthophosphate (R04620, EC 3.1.3.1). Catalysed by alkaline phosphatase: MSHOH_0335.
* Phylloquinone => Phylloquinol. Phylloquinone + NADH + H+ <=> Phylloquinol + NAD+ (R03816, EC 1.6.5.2). Catalysed by NAD(P)H dehydrogenase (quinone): MSHOH_3810, MSHOH_3916; NAD(P)H dehydrogenase (quinone): MSHOH_3100.
* 7,8-Dihydroneopterin 3'-triphosphate => 6-Pyruvoyltetrahydropterin. 7,8-Dihydroneopterin 3'-triphosphate <=> 6-Pyruvoyltetrahydropterin + Triphosphate (R04286, EC 4.2.3.12). Catalysed by 6-pyruvoyltetrahydropterin/6-carboxytetrahydropterin synthase: MSHOH_0648.
* 4-Methyl-5-(2-phosphooxyethyl)thiazole + 4-Amino-5-hydroxymethyl-2-methylpyrimidine diphosphate => Thiamin monophosphate. 4-Amino-5-hydroxymethyl-2-methylpyrimidine diphosphate + 4-Methyl-5-(2-phosphooxyethyl)thiazole <=> Diphosphate + Thiamin monophosphate (R03223, EC 2.5.1.3). Catalysed by thiamine-phosphate pyrophosphorylase: MSHOH_1979; hydroxymethylpyrimidine kinase / phosphomethylpyrimidine kinase / thiamine-phosphate diphosphorylase: MSHOH_3049; thiamine-phosphate diphosphorylase: MSHOH_2017.
* Menaquinone => Menaquinol. Menaquinone + H+ + NADH <=> Menaquinol + NAD+ (R02964, EC 1.6.5.2). Catalysed by NAD(P)H dehydrogenase (quinone): MSHOH_3810, MSHOH_3916; NAD(P)H dehydrogenase (quinone): MSHOH_3100.
* NAD+ => NADP+. ATP + NAD+ <=> ADP + NADP+ (R00104, EC 2.7.1.23). Catalysed by NAD+ kinase: MSHOH_1619.
* 6-Hydroxymethyl-7,8-dihydropterin diphosphate => N-[(7,8-Dihydropterin-6-yl)methyl]-4-(beta-D-ribofuranosyl)aniline 5'-phosphate. 6-Hydroxymethyl-7,8-dihydropterin diphosphate + 4-(beta-D-Ribofuranosyl)aniline 5'-phosphate <=> N-[(7,8-Dihydropterin-6-yl)methyl]-4-(beta-D-ribofuranosyl)aniline 5'-phosphate + Diphosphate (R10339, EC 2.5.1.105). Catalysed by 7,8-dihydropterin-6-yl-methyl-4-(beta-D-ribofuranosyl)aminobenzene 5'-phosphate synthase: MSHOH_0270, MSHOH_1939.
* 4-Amino-5-hydroxymethyl-2-methylpyrimidine => 4-Amino-2-methyl-5-(phosphooxymethyl)pyrimidine. ATP + 4-Amino-5-hydroxymethyl-2-methylpyrimidine <=> ADP + 4-Amino-2-methyl-5-(phosphooxymethyl)pyrimidine (R03471, EC 2.7.1.49). Catalysed by hydroxymethylpyrimidine kinase / phosphomethylpyrimidine kinase / thiamine-phosphate diphosphorylase: MSHOH_3049.
* 5-(2-Hydroxyethyl)-4-methylthiazole => 4-Methyl-5-(2-phosphooxyethyl)thiazole. ATP + 5-(2-Hydroxyethyl)-4-methylthiazole <=> ADP + 4-Methyl-5-(2-phosphooxyethyl)thiazole (R04448, EC 2.7.1.50). Catalysed by hydroxyethylthiazole kinase: MSHOH_1980.
* L-Methionine => S-Adenosyl-L-methionine. Orthophosphate + Diphosphate + S-Adenosyl-L-methionine <=> ATP + L-Methionine + H2O (R00177, EC 2.5.1.6). Catalysed by S-adenosylmethionine synthetase: MSHOH_3273, MSHOH_3903.
* Nicotinate => Nicotinate D-ribonucleotide. Nicotinate D-ribonucleotide + Diphosphate + ADP + Orthophosphate <=> Nicotinate + 5-Phospho-alpha-D-ribose 1-diphosphate + ATP + H2O + H+ (R01724, EC 6.3.4.21). Catalysed by nicotinate phosphoribosyltransferase: MSHOH_2545.
* Cob(I)alamin => Cobamide coenzyme. ATP + Cob(I)alamin <=> Triphosphate + Cobamide coenzyme (R01492, EC 2.5.1.17). Catalysed by cob(I)alamin adenosyltransferase: MSHOH_3931.
* 5,6,7,8-Tetrahydromethanopterin => Tetrahydrosarcinapterin. ATP + 5,6,7,8-Tetrahydromethanopterin + L-Glutamate <=> ADP + Orthophosphate + Tetrahydrosarcinapterin (R09594, EC 6.3.2.33). Catalysed by tetrahydromethanopterin:alpha-L-glutamate ligase: MSHOH_2484.
* L-Cysteine => [Enzyme]-S-sulfanylcysteine. [Enzyme]-cysteine + L-Cysteine <=> [Enzyme]-S-sulfanylcysteine + L-Alanine (R07460, EC 2.8.1.7). Catalysed by cysteine desulfurase: MSHOH_1974, MSHOH_2482, MSHOH_3406.
* 7,8-Dihydromethanopterin => 5,6,7,8-Tetrahydromethanopterin. 5,6,7,8-Tetrahydromethanopterin + Acceptor <=> 7,8-Dihydromethanopterin + Reduced acceptor (R10802, EC 1.5.99.15). Catalysed by dihydromethanopterin reductase (acceptor): MSHOH_3527.

Modules complete in this genome:
* Adenine ribonucleotide biosynthesis, IMP => ADP,ATP (M00049)
* De novo pyrimidine biosynthesis, glutamine (+ PRPP) => UMP (M00051)
* Pyrimidine ribonucleotide biosynthesis, UMP => UDP/UTP,CDP/CTP (M00052)
* F420 biosynthesis, archaea (M00378)
* 2-Oxocarboxylic acid chain extension, 2-oxoglutarate => 2-oxoadipate => 2-oxopimelate => 2-oxosuberate (M00608)
* Heme biosynthesis, archaea, siroheme => heme (M00847)
* Coenzyme F430 biosynthesis, sirohydrochlorin => coenzyme F430 (M00836)
* Molybdenum cofactor biosynthesis, GTP => molybdenum cofactor (M00880)
* Pyridoxal phosphate biosynthesis, R5P + glyceraldehyde-3P + glutamine => pyridoxal-P (M00916)
* Methanofuran biosynthesis (M00935)
* Thiamine biosynthesis, archaea, AIR (+ NAD+) => TMP/TPP (M00896)
